One subsystem of Path2Models BMID000000141606, a genome-scale metabolic model of Lactobacillus delbrueckii subsp. bulgaricus (strain ATCC BAA-365): 3 reactions and 3 genes.
The model assigns no subsystems; reactions are grouped by the KEGG pathway of their KEGG reaction, so a group may be only a fragment of its pathway. Arrows are two-way because the pipeline did not curate directions.

- H2O + 4-nitrophenyl phosphate <-> H(+) + 4-nitrophenolate + phosphate in the intracellular. 4-Nitrophenyl phosphate phosphohydrolase (EC 3.1.3.1, 3.1.3.2, 3.1.3.41), encoded by LBUL_1469.
- H2O + Benzoyl phosphate <-> 2 H(+) + benzoate + phosphate in the intracellular. Benzoyl phosphate phosphohydrolase (EC 3.6.1.7), encoded by LBUL_1386.
- CoA + 3-hydroxy-5- oxohexanoyl-CoA <-> acetyl-CoA(4-) + (S)-3-hydroxybutanoyl-CoA(4-) in the intracellular. R07833 (EC 2.3.1.-), encoded by LBUL_1121.

Subsystem: Aminobenzoate degradation